# De Novo Triacylglycerol Biosynthesis TG(14:0/20:5(5Z,8Z,11Z,14Z,17Z)/14:0) (PW133853)

Organism: Mus musculus
Category: Metabolic
Propagated by homology from PW017717

## Description
A triglyceride (TG, triacylglycerol, TAG, or triacylglyceride) is an ester derived from glycerol and three fatty acids. Triglycerides are the main constituents of body fat in humans and other animals, as well as vegetable fat. They are also present in the blood to enable the bidirectional transference of adipose fat and blood glucose from the liver, and are a major component of human skin oils. (Wikipedia) De novo biosynthesis of triglycerides is also known as the phosphatidic acid pathway, and it is mainly associated with the liver and adipose tissue. All membrane-localized enzymes are coloured dark green in the image. First, dihydroxyacetone phosphate (or glycerone phosphate) from glycolysis is used by the cytosolic enzyme glycerol-3-phosphate dehydrogenase [NAD(+)] to synthesize sn-glycerol 3-phosphate. Second, the mitochondrial outer membrane enzyme glycerol-3-phosphate acyltransferase esterifies an acyl-group to the sn-1 position of sn-glycerol 3-phosphate to form 1-acyl-sn-glycerol 3-phosphate (lysophosphatidic acid or LPA). The next three steps are localized to the endoplasmic reticulum membrane. The enzyme 1-acyl-sn-glycerol-3-phosphate acyltransferase converts LPA into phosphatidic acid (1,2-diacyl-sn-glycerol 3-phosphate) by esterifying an acyl-group to the sn-2 position of the glycerol backbone. Next, magnesium-dependent phosphatidate phosphatase catalyzes the conversion of phosphatidic acid into diacylglycerol. Last, the enzyme diacylglycerol O-acyltransferase synthesizes triacylglycerol from diacylglycerol and a fatty acyl-CoA.

## Proteins
Glycerol-3-phosphate dehydrogenase [NAD(+)], cytoplasmic (Gpd1, P13707)

## Metabolites
Coenzyme A; DG(14:0/20:5(5Z,8Z,11Z,14Z,17Z)/0:0); Dihydroxyacetone phosphate; Eicosapentaenoyl-CoA; Glycerol 3-phosphate; Hydrogen Ion; LysoPA(14:0/0:0); NAD; NADH; PA(14:0/20:5(5Z,8Z,11Z,14Z,17Z)); Phosphate; Tetradecanoyl-CoA ; TG(14:0/20:5(5Z,8Z,11Z,14Z,17Z)/14:0); Water

## Reactions among these elements
1. Dihydroxyacetone phosphate + NADH => Glycerol 3-phosphate + NAD; enzyme: Glycerol-3-phosphate dehydrogenase [NAD(+)], cytoplasmic (Gpd1)
2. Tetradecanoyl-CoA  + Glycerol 3-phosphate => Coenzyme A + LysoPA(14:0/0:0); enzyme: Glycerol-3-phosphate acyltransferase (Gpam), glycerol-3-phosphate acyltransferase
3. LysoPA(14:0/0:0) + Eicosapentaenoyl-CoA => Coenzyme A + PA(14:0/20:5(5Z,8Z,11Z,14Z,17Z)); enzyme: 1-Acyl-sn-glycerol-3-phosphate acyltransferase (Agpat2)
4. PA(14:0/20:5(5Z,8Z,11Z,14Z,17Z)) + Water => DG(14:0/20:5(5Z,8Z,11Z,14Z,17Z)/0:0) + Phosphate; enzyme: Phosphatidate phosphatase (Lpin1)
5. DG(14:0/20:5(5Z,8Z,11Z,14Z,17Z)/0:0) + Tetradecanoyl-CoA  => TG(14:0/20:5(5Z,8Z,11Z,14Z,17Z)/14:0) + Coenzyme A; enzyme: Diacylglycerol O-acyltransferase